Aminoacyl-tRNA biosynthesis in Agathobaculum desmolans (metagenomic species pangenome msp_0952)
Subsystem of Gut microbiome atlas model msp_0952, a genome-scale metabolic model of Agathobaculum desmolans (metagenomic species pangenome msp_0952). It holds 15 reactions.
The model file names no subsystems; reactions are grouped by the subsystem or pathway that their identifiers have in BiGG, VMH, KEGG or MetaCyc, so a group may be only a fragment of its pathway.

1. L-Tyrosine:tRNA(Tyr) ligase (AMP-forming) (rxn06280), EC 6.1.1.1
   ATP + H+ + L-Tyrosine + tRNA(Tyr) => PPi + AMP + L-Tyrosyl-tRNA(Tyr)  (cytosol)

2. L-Alanine:tRNA(Ala) ligase (AMP-forming) (rxn06300), EC 6.1.1.7
   ATP + L-Alanine + H+ + tRNA(Ala) => PPi + AMP + L-Alanyl-tRNA  (cytosol)

3. L-Arginine:tRNA(Arg) ligase (AMP-forming) (rxn06432), EC 6.1.1.19
   ATP + L-Arginine + H+ + tRNA(Arg) => PPi + AMP + L-Arginyl-tRNA  (cytosol)

4. L-Cysteine:tRNA(Cys) ligase (AMP-forming) (rxn06435), EC 6.1.1.16
   ATP + H+ + L-Cysteine + tRNA(Cys) => PPi + AMP + L-Cysteinyl-tRNA(Cys)  (cytosol)

5. L-Glutamine:tRNA(Gln) ligase (AMP-forming) (rxn06437), EC 6.1.1.18
   ATP + L-Glutamine + H+ + tRNA(Gln) => PPi + AMP + Gln-tRNA(Gln)  (cytosol)

6. Glycine:tRNA(Gly) ligase (AMP-forming) (rxn06438), EC 6.1.1.14
   ATP + Glycine + H+ + tRNA(Gly) => PPi + AMP + Glycyl-tRNA(Gly)  (cytosol)

7. L-Histidine:tRNA(His) ligase (AMP-forming) (rxn06439), EC 6.1.1.21
   ATP + H+ + L-Histidine + tRNA(His) => PPi + AMP + L-Histidyl-tRNA(His)  (cytosol)

8. L-Leucine:tRNA(Leu) ligase (AMP-forming) (rxn06441), EC 6.1.1.4
   ATP + H+ + L-Leucine + tRNA(Leu) => PPi + AMP + L-Leucyl-tRNA  (cytosol)

9. L-Methionine:tRNAMet ligase (AMP-forming) (rxn06443), EC 6.1.1.10
   ATP + L-Methionine + H+ + tRNA(Met) => PPi + AMP + L-Methionyl-tRNA  (cytosol)

10. L-Phenylalanine:tRNA(Ala) ligase (AMP-forming) (rxn06444), EC 6.1.1.20
   ATP + L-Phenylalanine + H+ + tRNA(Phe) => PPi + AMP + L-Phenylalanyl-tRNA(Phe)  (cytosol)

11. L-Proline:tRNA(Pro) ligase (AMP-forming) (rxn06445), EC 6.1.1.15
   ATP + H+ + L-Proline + tRNA(Pro) => PPi + AMP + L-Prolyl-tRNA(Pro)  (cytosol)

12. L-Serine:tRNA(Ser) ligase (AMP-forming) (rxn06446), EC 6.1.1.11
   ATP + L-Serine + tRNA(Ser) => PPi + AMP + L-Seryl-tRNA(Ser)  (cytosol)

13. L-Tryptophan -tRNA(Trp) ligase (AMP-forming) (rxn06448), EC 6.1.1.2
   ATP + L-Tryptophan + H+ + tRNA(Trp) => PPi + AMP + L-Tryptophanyl-tRNA(Trp)  (cytosol)

14. L-Valine:tRNAVal ligase (AMP-forming) (rxn06449), EC 6.1.1.9
   ATP + H+ + L-Valine + tRNA(Val) => PPi + AMP + L-Valyl-tRNA(Val)  (cytosol)

15. L-Aspartate:tRNA(Asp) ligase (AMP-forming) (rxn06936), EC 6.1.1.12, 6.1.1.23
   ATP + L-Aspartate + H+ + tRNA(Asp) => PPi + AMP + L-Aspartyl-tRNA(Asp)  (cytosol)